A KEGG organism pathway
Organism: Staphylococcus sp. NRL 16/872 (Prokaryotes > Bacteria > Bacilli > Staphylococcus)
Derived from the reference map by orthology, which does not show that the pathway is active here.
Only part of this genome's gene assignments is listed here.

## Reactions
- Ammonia => L-Glutamine. ATP + L-Glutamate + Ammonia <=> ADP + Orthophosphate + L-Glutamine (R00253, EC 6.3.1.2). Catalysed by glutamine synthetase: glnA (MT340_007710).
- L-Glutamine => Carbamoyl phosphate. 2 ATP + L-Glutamine + HCO3- + H2O <=> 2 ADP + Orthophosphate + L-Glutamate + Carbamoyl phosphate (R00575, EC 6.3.5.5). Catalysed by carbamoyl-phosphate synthase large subunit: carB (MT340_008245).
- Carbamoyl phosphate => L-Citrulline. Carbamoyl phosphate + L-Ornithine <=> Orthophosphate + L-Citrulline (R01398, EC 2.1.3.3). Catalysed by ornithine carbamoyltransferase: argF (MT340_000940).
- L-Arginine <=> L-Citrulline. L-Arginine + H2O <=> L-Citrulline + Ammonia (R00552, EC 3.5.3.6). Catalysed by arginine deiminase: arcA (MT340_001370).
- L-Glutamine => Ammonia. L-Glutamine + H2O <=> L-Glutamate + Ammonia (R00256, EC 3.5.1.2, 6.3.5.5). Catalysed by carbamoyl-phosphate synthase large subunit: carB; phosphoribosylformylglycinamidine synthase subunit PurQ / glutaminase: purQ (MT340_008805).

This pathway is Arginine biosynthesis - Staphylococcus sp. NRL 16/872.
KEGG pathway staz00220
Class: Metabolism > Amino acid metabolism
